1262777.0 (lanl/friendlyNets): Biotin metabolism
Organism: Clostridium sp. CAG:167
3 reactions and 1 gene.
The model file names no subsystems; reactions are grouped by the subsystem or pathway that their identifiers have in BiGG, VMH, KEGG or MetaCyc, so a group may be only a fragment of its pathway.

1. Biotin:CoA ligase (AMP-forming), EC 6.2.1.11, 6.3.4.10, 6.3.4.11
   BIOT + ATP => PPi + Biotinyl-5-AMP  (cytosol)
   Genes: CCZ90633.1

2. Biotinyl-5'-AMP:apo-[carboxylase] ligase (AMP-forming), EC 6.3.4.10, 6.3.4.11, 6.3.4.15
   Biotinyl-5-AMP + Apo-[carboxylase] <=> AMP + H+ + Holo-[carboxylase]  (cytosol)
   Genes: CCZ90633.1

3. S-Adenosyl-L-methionine:8-amino-7-oxononanoate aminotransferase, EC 2.6.1.62
   8-Amino-7-oxononanoate + S-Adenosyl-L-methionine => 7-8-Diaminononanoate + S-Adenosyl-4-methylthio-2-oxobutanoate  (cytosol)